beta-alanine biosynthesis II in an organism or community that the file does not name
Subsystem of PJ (cumbof/muODE), a genome-scale metabolic model of an organism or community that the file does not name. It holds 3 reactions and 1 gene.

1. Propanoate:CoA ligase (AMP-forming) (rxn00674_c0), EC 6.2.1.17
   ATP + CoA + Propionate -> PPi + H+ + AMP + Propionyl-CoA  (cytosol)
   Genes: CP102285_1_23

2. ATP:propanoate adenylyltransferase (rxn00986_c0), EC 6.2.1.17
   ATP + Propionate -> PPi + Propionyladenylate  (cytosol)
   Genes: CP102285_1_23

3. Propionyladenylate:CoA propionyltransferase (rxn00675_c0), EC 6.2.1.17
   CoA + Propionyladenylate -> H+ + AMP + Propionyl-CoA  (cytosol)
   Genes: CP102285_1_23